# Cardiolipin Biosynthesis CL(18:1(9Z)/14:0/22:5(4Z,7Z,10Z,13Z,16Z)/14:0) (SMP0213997)

Organism: Homo sapiens
Category: Metabolite Pathway / Metabolic

## Description
Cardiolipin (CL) is an important component of the inner mitochondrial membrane where it constitutes about 20% of the total lipid composition. It is essential for the optimal function of numerous enzymes that are involved in mitochondrial energy metabolism (Wikipedia). Cardiolipin biosynthesis occurs mainly in the mitochondria, but there also exists an alternative synthesis route for CDP-diacylglycerol that takes place in the endoplasmic reticulum. This second route may supplement this pathway. All membrane-localized enzymes are coloured dark green in the image. First, dihydroxyacetone phosphate (or glycerone phosphate) from glycolysis is used by the cytosolic enzyme glycerol-3-phosphate dehydrogenase [NAD(+)] to synthesize sn-glycerol 3-phosphate. Second, the mitochondrial outer membrane enzyme glycerol-3-phosphate acyltransferase esterifies an acyl-group to the sn-1 position of sn-glycerol 3-phosphate to form 1-acyl-sn-glycerol 3-phosphate (lysophosphatidic acid or LPA). Third, the enzyme 1-acyl-sn-glycerol-3-phosphate acyltransferase converts LPA into phosphatidic acid (PA or 1,2-diacyl-sn-glycerol 3-phosphate) by esterifying an acyl-group to the sn-2 position of the glycerol backbone. PA is then transferred to the inner mitochondrial membrane to continue cardiolipin synthesis. Fourth, magnesium-dependent phosphatidate cytidylyltransferase catalyzes the conversion of PA into CDP-diacylglycerol. Fifth, CDP-diacylglycerol--glycerol-3-phosphate 3-phosphatidyltransferase synthesizes phosphatidylglycerophosphate (PGP). Sixth, phosphatidylglycerophosphatase and protein-tyrosine phosphatase dephosphorylates PGP to form phosphatidylglycerol (PG). Last, cardiolipin synthase catalyzes the synthesis of cardiolipin by transferring a phosphatidyl group from a second CDP-diacylglycerol to PG. It requires a divalent metal cation cofactor.

## Reactions among these elements
1. Dihydroxyacetone phosphate + NADH => Glycerol 3-phosphate + NAD; catalyst: Glycerol-3-phosphate dehydrogenase [NAD(+)], cytoplasmic (GPD1)
2. Oleoyl-CoA + Glycerol 3-phosphate => Coenzyme A + LysoPA(18:1(9Z)/0:0); catalyst: Glycerol-3-phosphate acyltransferase (GPAM), glycerol-3-phosphate acyltransferase

## Proteins
Glycerol-3-phosphate dehydrogenase [NAD(+)], cytoplasmic (GPD1, P21695); 1-Acyl-sn-glycerol-3-phosphate acyltransferase epsilon (AGPAT5, Q9NUQ2); Phosphatidate cytidylyltransferase 2 (CDS2, O95674); CDP-diacylglycerol--glycerol-3-phosphate 3-phosphatidyltransferase, mitochondrial (PGS1, Q32NB8); Phosphatidylglycerophosphatase and protein-tyrosine phosphatase 1 (PTPMT1, Q8WUK0); Cardiolipin synthase (CRLS1, Q9UJA2); Glycerol-3-phosphate acyltransferase

## Genes in the diagram
GPAM

## Metabolites
CDP-DG(18:1(9Z)/14:0); Coenzyme A; Cytidine monophosphate; Cytidine triphosphate; Dihydroxyacetone phosphate; Glycerol 3-phosphate; Hydrogen Ion; LysoPA(18:1(9Z)/0:0); NAD; NADH; Oleoyl-CoA; PA(18:1(9Z)/14:0); PG(16:0/16:0); PGP(18:1(9Z)/14:0); Phosphate; Pyrophosphate; Tetradecanoyl-CoA ; Water

## References
PMID 16678169, PMID 21173190, PMID 22409430, PMID 18238778, PMID 16460752, PMID 24549054, PMID 7772607, PMID 14702039, PMID 17974005